P3_B3 (Mvgnu/glyclact): Histidine metabolism
Organism: an organism or community that the file does not name
18 reactions and 16 genes.
The model file names no subsystems; reactions are grouped by the subsystem or pathway that their identifiers have in BiGG, VMH, KEGG or MetaCyc, so a group may be only a fragment of its pathway.

1. Phosphoribosylpyrophosphate synthetase (PRPPS), EC 2.7.6.1
   ATP + Alpha-D-Ribose 5-phosphate <-> AMP + H+ + 5-Phospho-alpha-D-ribose 1-diphosphate  (cytosol)
   Genes: KONNABIK_00563 or KONNABIK_02939

2. ATP phosphoribosyltransferase (ATPPRT), EC 2.4.2.17
   ATP + 5-Phospho-alpha-D-ribose 1-diphosphate -> Diphosphate + 1-(5-Phosphoribosyl)-ATP  (cytosol)
   Genes: KONNABIK_00280

3. Phosphoribosyl-ATP pyrophosphatase (PRATPP), EC 3.6.1.31
   H2O + 1-(5-Phosphoribosyl)-ATP -> H+ + Diphosphate + 1-(5-Phosphoribosyl)-AMP  (cytosol)
   Genes: KONNABIK_00273

4. Phosphoribosyl-AMP cyclohydrolase (PRAMPC), EC 3.5.4.19
   H2O + 1-(5-Phosphoribosyl)-AMP -> 1-(5-Phosphoribosyl)-5-[(5-phosphoribosylamino)methylideneamino]imidazole-4-carboxamide  (cytosol)
   Genes: KONNABIK_00273

5. 1-(5-phosphoribosyl)-5-[(5-phosphoribosylamino)methylideneamino)imidazole-4-carboxamide isomerase (PRMICI), EC 5.3.1.16
   1-(5-Phosphoribosyl)-5-[(5-phosphoribosylamino)methylideneamino]imidazole-4-carboxamide <-> 5-[(5-phospho-1-deoxyribulos-1-ylamino)methylideneamino]-1-(5-phosphoribosyl)imidazole-4-carboxamide  (cytosol)
   Genes: KONNABIK_00275

6. Imidazole-glycerol-3-phosphate synthase (IG3PS), EC 2.4.2.-, 4.1.3.-
   L-Glutamine + 5-[(5-phospho-1-deoxyribulos-1-ylamino)methylideneamino]-1-(5-phosphoribosyl)imidazole-4-carboxamide -> 5-Amino-1-(5-Phospho-D-ribosyl)imidazole-4-carboxamide + D-erythro-1-(Imidazol-4-yl)glycerol 3-phosphate + L-Glutamate + H+  (cytosol)
   Genes: KONNABIK_00274 or (KONNABIK_00274 and KONNABIK_00276)

7. Imidazoleglycerol-phosphate dehydratase (IGPDH), EC 4.2.1.19
   D-erythro-1-(Imidazol-4-yl)glycerol 3-phosphate -> H2O + 3-(Imidazol-4-yl)-2-oxopropyl phosphate  (cytosol)
   Genes: KONNABIK_00277

8. Histidinol-phosphate transaminase (HSTPT), EC 2.6.1.9
   L-Glutamate + 3-(Imidazol-4-yl)-2-oxopropyl phosphate -> 2-Oxoglutarate + L-Histidinol phosphate  (cytosol)
   Genes: KONNABIK_00278

9. Histidinol-phosphatase (HISTP), EC 3.1.3.15
   H2O + L-Histidinol phosphate -> L-Histidinol + Phosphate  (cytosol)
   Genes: KONNABIK_00277

10. Histidinol dehydrogenase (HISTD), EC 1.1.1.23
   H2O + L-Histidinol + 2 NAD+ -> 3 H+ + L-Histidine + 2 NADH  (cytosol)
   Genes: KONNABIK_00279

11. Histidase r (HISDr), EC 4.3.1.3
   L-Histidine -> Ammonium + Urocanate  (cytosol)
   Genes: KONNABIK_03556

12. Urocanase (URCN), EC 4.2.1.49
   H2O + Urocanate -> 4-Imidazolone-5-propanoate  (cytosol)
   Genes: KONNABIK_03557

13. 4 Imidazolone 5 propanoate propionase (4IZ5PPH)
   4-Imidazolone-5-propanoate + H2O -> N-Formimino-L-glutamate  (cytosol)
   Genes: KONNABIK_03560

14. N Formimino L glutamate formiminohydrolase (NFLGLNH)
   H2O + N-Formimino-L-glutamate -> Formamide + L-Glutamate  (cytosol)
   Genes: KONNABIK_03559

15. Imidazolonepropionase (IZPN), EC 3.5.2.7
   4-Imidazolone-5-propanoate + H2O -> N-Formimidoyl-L-glutamate  (cytosol)
   Genes: KONNABIK_01638 or KONNABIK_03560

16. Formimidoylglutamase (FGLU), EC 3.5.3.8
   N-Formimidoyl-L-glutamate + H2O -> Formamide + L-Glutamate  (cytosol)
   Genes: KONNABIK_03559

17. Histidinol dehydrogenase step (Histidinal forming) (HISTDa)
   L-Histidinol + NAD+ <-> H+ + L-histidinal + NADH  (cytosol)
   Genes: KONNABIK_02047

18. Histidinol dehydrogenase (histidine forming) (HISTDb)
   H2O + L-histidinal + NAD+ -> 2 H+ + L-Histidine + NADH  (cytosol)
   Genes: KONNABIK_02047